De Novo Triacylglycerol Biosynthesis TG(i-24:0/i-17:0/i-17:0) (SMP0108171, PW109213)

Organism: Rattus norvegicus
Category: Metabolic

Summary
A triglyceride (TG, triacylglycerol, TAG, or triacylglyceride) is an ester derived from glycerol and three fatty acids. Triglycerides are the main constituents of body fat in humans and other animals, as well as vegetable fat. They are also present in the blood to enable the bidirectional transference of adipose fat and blood glucose from the liver, and are a major component of human skin oils (Wikipedia). De novo biosynthesis of triglycerides is also known as the phosphatidic acid pathway, and it is mainly associated with the liver and adipose tissue. All membrane-localized enzymes are coloured dark green in the image. First, dihydroxyacetone phosphate (or glycerone phosphate) from glycolysis is used by the cytosolic enzyme glycerol-3-phosphate dehydrogenase [NAD(+)] to synthesize sn-glycerol 3-phosphate. Second, the mitochondrial outer membrane enzyme glycerol-3-phosphate acyltransferase esterifies an acyl-group to the sn-1 position of sn-glycerol 3-phosphate to form 1-acyl-sn-glycerol 3-phosphate (lysophosphatidic acid or LPA). The next three steps are localized to the endoplasmic reticulum membrane. The enzyme 1-acyl-sn-glycerol-3-phosphate acyltransferase converts LPA into phosphatidic acid (1,2-diacyl-sn-glycerol 3-phosphate) by esterifying an acyl-group to the sn-2 position of the glycerol backbone. Next, magnesium-dependent phosphatidate phosphatase catalyzes the conversion of phosphatidic acid into diacylglycerol. Last, the enzyme diacylglycerol O-acyltransferase synthesizes triacylglycerol from diacylglycerol and a fatty acyl-CoA.

Steps
1. NADH + Dihydroxyacetone phosphate + Hydrogen Ion => NAD + Glycerol 3-phosphate; catalyst: Glycerol-3-phosphate dehydrogenase [NAD(+)], cytoplasmic (Gpd1l)
2. Isotetracosanoyl-CoA + Glycerol 3-phosphate => Coenzyme A + LPA(i-24:0/0:0); catalyst: Glycerol-3-phosphate acyltransferase 2, mitochondrial (Gpat2)
3. Transport: LPA(i-24:0/0:0) [Mitochondrial Outer Membrane] => LPA(i-24:0/0:0) [Endoplasmic Reticulum Membrane]
4. Isoheptadecanoyl-CoA + LPA(i-24:0/0:0) => Coenzyme A + PA(i-24:0/i-17:0); catalyst: 1-acylglycerol-3-phosphate O-acyltransferase 1
5. Water + PA(i-24:0/i-17:0) => DG(i-24:0/i-17:0/0:0) + Phosphate; catalyst: Lipin 2
6. DG(i-24:0/i-17:0/0:0) + Isoheptadecanoyl-CoA => Coenzyme A + TG(i-24:0/i-17:0/i-17:0); catalyst: Diacylglycerol O-acyltransferase (Dgat1)

Linked pathways
Glycolysis via Dihydroxyacetone phosphate

Proteins
Glycerol-3-phosphate dehydrogenase [NAD(+)] (Gpd1l, D3ZAP9); Glycerol-3-phosphate acyltransferase 2, mitochondrial (Gpat2, D3ZI76); 1-acylglycerol-3-phosphate O-acyltransferase 1; Lipin 2; Diacylglycerol O-acyltransferase 1 (Dgat1, Q9ERM3)

Metabolites
Coenzyme A; DG(i-24:0/i-17:0/0:0); Dihydroxyacetone phosphate; Glycerol 3-phosphate; Hydrogen Ion; Isoheptadecanoyl-CoA; Isotetracosanoyl-CoA; LPA(i-24:0/0:0); NAD; NADH; PA(i-24:0/i-17:0); Phosphate; TG(i-24:0/i-17:0/i-17:0); Water